One subsystem of lane122s000535_bin.1.p (franciscozorrilla/soil_auxo), a genome-scale metabolic model of an organism or community that the file does not name: 7 reactions and 5 genes.
The model file names no subsystems; reactions are grouped by the subsystem or pathway that their identifiers have in BiGG, VMH, KEGG or MetaCyc, so a group may be only a fragment of its pathway.

1. 4 hydroxyphenylacetate 3 monooxygenase nadh, EC 1.14.14.9
   4-Hydroxyphenylacetate + H+ + NADH + O2 -> 3-4-Dihydroxyphenylacetate + H2O + NAD+  (cytosol)
   Genes: NODE_1_length_442549_cov_146_536240_32

2. 3 4 dihydroxyphenylacetate 2 3 dioxygenase, EC 1.13.11.15
   3-4-Dihydroxyphenylacetate + O2 -> 2-Hydroxy-5-carboxymethylmuconate-Semialdehyde + H+  (cytosol)

3. 4 carboxy 2 hydroxymuconate 6 semialdehyde dehydrogenase, EC 1.1.1.312, 1.2.1.60
   2-Hydroxy-5-carboxymethylmuconate-Semialdehyde + H2O + NAD+ -> 5-Carboxymethyl-2-hydroxymuconate + 2 H+ + NADH  (cytosol)
   Genes: NODE_1_length_442549_cov_146_536240_216

4. 5 carboxymethyl 2 hydroxymuconate delta isomerase, EC 5.3.3.10
   5-Carboxymethyl-2-hydroxymuconate -> 5-Carboxy-2-oxohept-3-enedioate  (cytosol)

5. 5 carboxy 2 oxohept 3 enedioate decarboxylation
   5-Carboxy-2-oxohept-3-enedioate + H+ -> 2-Hydroxyhepta-2-4-dienedioate + CO2  (cytosol)
   Genes: NODE_6_length_274080_cov_153_926026_120

6. 2hh24dd hydratase
   2-Hydroxyhepta-2-4-dienedioate + H2O -> 4-Hydroxy-2-ketopimelate  (cytosol)
   Genes: NODE_1_length_442549_cov_146_536240_220

7. 4h2kpi Lyase, EC 4.1.2.52
   4-Hydroxy-2-ketopimelate -> Pyruvate + Succinic semialdehyde  (cytosol)
   Genes: NODE_1_length_442549_cov_146_536240_219

Subsystem: 4 hydroxyphenylacetate catabolism